PlantCoreMetabolism v1.3.0 (Toepfer-Lab/Anatomical_Constraints_C4): ascorbateglutathionecycle
Organism: an organism or community that the file does not name
7 reactions.

1. RXN-3522:NIL (RXN_3522_p), EC 1.6.5.4
   H+ + NADPH + 2 CPD-318 => NADP + 2 L-Ascorbate  (plastid)

2. RXN-3521:NIL (RXN_3521_p), EC 1.11.1.11
   2 L-Ascorbate + HYDROGEN-PEROXIDE => 2 H2O + 2 CPD-318  (plastid)

3. RXN-3523:NIL (RXN_3523_p)
   2 CPD-318 => L-DEHYDRO-ASCORBATE + L-Ascorbate  (plastid)

4. 1.8.5.1-RXN:Glutathione dehydrogenase (ascorbate) (1.8.5.1_RXN_p)
   L-DEHYDRO-ASCORBATE + 2 GSH => 0.91 OXIDIZED-GLUTATHIONE + 0.09 H+ + L-Ascorbate + 0.09 OXIDIZED-GLUTATHIONE  (plastid)

5. GLUTATHIONE-REDUCT-NADPH-RXN:Glutathione reductase (NADPH) (GLUTATHIONE_REDUCT_NADPH_RXN_p), EC 1.8.1.7
   0.91 OXIDIZED-GLUTATHIONE + 0.09 OXIDIZED-GLUTATHIONE + 1.09 H+ + NADPH => NADP + 2 GSH  (plastid)

6. 1.8.5.1-RXN:Glutathione dehydrogenase (ascorbate) (1.8.5.1_RXN_m)
   2 GSH + L-DEHYDRO-ASCORBATE => 0.09 H+ + 0.91 OXIDIZED-GLUTATHIONE + 0.09 OXIDIZED-GLUTATHIONE + L-Ascorbate  (mitochondrion)

7. GLUTATHIONE-REDUCT-NADPH-RXN:Glutathione reductase (NADPH) (GLUTATHIONE_REDUCT_NADPH_RXN_m), EC 1.8.1.7
   1.09 H+ + 0.09 OXIDIZED-GLUTATHIONE + 0.91 OXIDIZED-GLUTATHIONE + NADPH => NADP + 2 GSH  (mitochondrion)